Metabolism of xenobiotics by cytochrome P450 in Rickettsia conorii str. Malish 7
Subsystem of 272944.4 (emmamglass/PATHGENN), a genome-scale metabolic model of Rickettsia conorii str. Malish 7. It holds 19 reactions and 1 gene.
The model file names no subsystems; reactions are grouped by the subsystem or pathway that their identifiers have in BiGG, VMH, KEGG or MetaCyc, so a group may be only a fragment of its pathway.
The model names genes by KEGG entries, such as rco:RC0782. These are probably homologs, not this organism's own genes.

- GSH + 2,3-Epoxyaflatoxin B1 ⇌ Aflatoxin B1exo-8,9-epoxide-GSH in the cytosol. glutathione-S-transferase (EC 2.5.1.18), encoded by rco:RC0782.
- 2,2-Dichlorooxirane + GSH ⇌ 2-(S-Glutathionyl)acetyl chloride + Cl- + H+ in the cytosol. 1,1-Dichloroethylene-Epoxide:Glutathione S-(Chloroepoxyethyl)Transferase [2-(S-Glutathionyl)Acetyl-Chloride-Forming] (EC 2.5.1.18), encoded by rco:RC0782.
- TCE + GSH ⇌ DCVG + H+ + Cl- in the cytosol. Trichloroethene:Glutathione S-(1,2-Dichlorovinyl)Transferase (EC 2.5.1.18), encoded by rco:RC0782.
- GSH + 2-(S-Glutathionyl)acetyl chloride ⇌ 2-(S-Glutathionyl)acetyl glutathione + H+ + Cl- in the cytosol. 2-(S-Glutathionyl)Acetyl-Chloride:Glutathione 2-(S-Glutathionyl)Acetyltransferase (EC 2.5.1.18), encoded by rco:RC0782.
- Chloroacetyl chloride + GSH ⇌ S-(2-Chloroacetyl)glutathione + H+ + Cl- in the cytosol. Chloroacetyl-Chloride:Glutathione S-Chloroacetyltransferase (EC 2.5.1.18), encoded by rco:RC0782.
- 1-Nitronaphthalene-5,6-oxide + GSH ⇌ 1-Nitro-5-hydroxy-6-glutathionyl-5,6-dihydronaphthalene in the cytosol. 1-Nitro-5-Hydroxy-6-Glutathionyl-5,6-Dihydronaphthalene Glutathione-Lyase (Epoxide-Forming) (EC 2.5.1.18), encoded by rco:RC0782.
- 1-Nitronaphthalene-7,8-oxide + GSH ⇌ 1-Nitro-7-hydroxy-8-glutathionyl-7,8-dihydronaphthalene in the cytosol. 1-Nitro-7-Hydroxy-8-Glutathionyl-7,8-Dihydronaphthalene Glutathione-Lyase (Epoxide-Forming) (EC 2.5.1.18), encoded by rco:RC0782.
- Bromobenzene-2,3-oxide + GSH ⇌ 2,3-Dihydro-2-S-glutathionyl-3-hydroxy bromobenzene in the cytosol. 2,3-Dihydro-2-S-Glutathionyl-3-Hydroxy Bromobenzene Glutathione-Lyase (Epoxide-Forming) (EC 2.5.1.18), encoded by rco:RC0782.
- Benzo[a]pyrene-cis-7,8-dihydrodiol + GSH ⇌ 7,8-Dihydro-7-hydroxy-8-S-glutathionyl-benzo[a]pyrene + H2O in the cytosol. 7,8-dihydro-7-hydroxy-8-S-glutathionyl-benzo[a]pyrene hydrolase (EC 2.5.1.18), encoded by rco:RC0782.
- (1S,2R)-Naphthalene epoxide + GSH ⇌ (1S)-Hydroxy-(2S)-glutathionyl-1,2-dihydronaphthalene in the cytosol. (1S)-Hydroxy-(2S)-Glutathionyl-1,2-Dihydronaphthalene Glutathione-Lyase (Epoxide-Forming) (EC 2.5.1.18), encoded by rco:RC0782.
- 2,2-Dichloroacetaldehyde + GSH ⇌ S-(2,2-Dichloro-1-hydroxy)ethyl glutathione in the cytosol. S-(2,2-Dichloro-1-Hydroxy)Ethyl-Glutathione 2,2-Dichloroacetaldehyde-Lyase (Glutathione-Forming) (EC 2.5.1.18), encoded by rco:RC0782.
- Benzo[a]pyrene-4,5-oxide + GSH ⇌ 4,5-Dihydro-4-hydroxy-5-S-glutathionyl-benzo[a]pyrene in the cytosol. 4,5-Dihydro-4-Hydroxy-5-S-Glutathionyl-Benzo[A]Pyrene Glutathione-Lyase (Epoxide-Forming) (EC 2.5.1.18), encoded by rco:RC0782.
- 2-Bromoacetaldehyde + GSH ⇌ HBr + S-(Formylmethyl)glutathione + H+ in the cytosol. 2-Bromoacetaldehyde:Glutathione S-(Formylmethyl)Transferase (EC 2.5.1.18), encoded by rco:RC0782.
- 1,2-Dibromoethane + GSH ⇌ Glutathione episulfonium ion + H+ + 2 HBr in the cytosol. 1,2-Dibromoethane:Glutathione Ethylenetransferase (EC 2.5.1.18), encoded by rco:RC0782.
- GSH + (1S,2R)-Naphthalene epoxide ⇌ (1R)-Glutathionyl-(2R)-hydroxy-1,2-dihydronaphthalene in the cytosol. (1R)-Glutathionyl-(2R)-Hydroxy-1,2-Dihydronaphthalene Glutathione-Lyase (Epoxide-Forming) (EC 2.5.1.18), encoded by rco:RC0782.
- Bromobenzene-3,4-oxide + GSH ⇌ 3,4-Dihydro-3-hydroxy-4-S-glutathionyl bromobenzene in the cytosol. 3,4-Dihydro-3-Hydroxy-4-S-Glutathionyl Bromobenzene Glutathione-Lyase (Epoxide-Forming) (EC 2.5.1.18), encoded by rco:RC0782.
- GSH + 1-Nitronaphthalene-5,6-oxide ⇌ 1-Nitro-5-glutathionyl-6-hydroxy-5,6-dihydronaphthalene in the cytosol. 1-Nitro-5-Glutathionyl-6-Hydroxy-5,6-Dihydronaphthalene Glutathione-Lyase (Epoxide-Forming) (EC 2.5.1.18), encoded by rco:RC0782.
- (1R,2S)-Naphthalene epoxide + GSH ⇌ (1R)-Hydroxy-(2R)-glutathionyl-1,2-dihydronaphthalene in the cytosol. (1R)-Hydroxy-(2R)-Glutathionyl-1,2-Dihydronaphthalene Glutathione-Lyase (Epoxide-Forming) (EC 2.5.1.18), encoded by rco:RC0782.
- GSH + 1-Nitronaphthalene-7,8-oxide ⇌ 1-Nitro-7-glutathionyl-8-hydroxy-7,8-dihydronaphthalene in the cytosol. 1-Nitro-7-Glutathionyl-8-Hydroxy-7,8-Dihydronaphthalene Glutathione-Lyase (Epoxide-Forming) (EC 2.5.1.18), encoded by rco:RC0782.